Fatty acid oxidation in Homo sapiens (part 2 of 3)
Subsystem of blankName (saracardoso/Metabolic_Models), a genome-scale metabolic model of Homo sapiens. It holds 524 reactions and 69 genes.

190. Fatty Acid Beta Oxidation (C10:1->C8), Mitochondrial
   (2E)-decenoyl-CoA + CoA + H2O + NAD+ => acetyl-CoA + H+ + NADH + octanoyl-CoA  (mitochondria)
   Genes: ECHS1 and HADH and ACAA2
   Evidence: PMID 20195903, 20490924, 17143551

191. Acyl-CoA Oxidase, EC 1.3.3.6
   decanoyl-CoA + ubiquinone => (2E)-decenoyl-CoA + ubiquinol  (mitochondria)
   Genes: ACOX3 or ACOX1
   Evidence: PMID 17603022, 1774065, 3597357, 6240978, 7876265

192. Fatty Acid Beta Oxidation (C10->Ohc10), Mitochondrial
   decanoyl-CoA + FAD + H2O => (S)-hydroxydecanoyl-CoA + FADH2  (mitochondria)
   Genes: ACADM and ECHS1
   Evidence: PMID 1730577, 1912723, 7318031

193. Transport of (S)-3-Hydroxydecanoyl Coenzyme A from Mitochondria into the Cytosol
   (S)-hydroxydecanoyl-CoA [mitochondria] <=> (S)-hydroxydecanoyl-CoA [cytosol]
   Genes: DBI
   Evidence: PMID 20511713, 11859412, 16908521, 8001684

194. Fatty Acid Beta Oxidation (C10->C8), Mitochondrial
   CoA + decanoyl-CoA + FAD + H2O + NAD+ => acetyl-CoA + FADH2 + H+ + NADH + octanoyl-CoA  (mitochondria)
   Genes: ACADM and ECHS1 and HADH and ACAA2
   Evidence: PMID 20195903, 20490924, 17143551

195. Fatty Acid Beta Oxidation (C12->Ohc12), Mitochondrial
   FAD + H2O + lauroyl-CoA => (S)-3-hydroxydodecanoyl-CoA + FADH2  (mitochondria)
   Genes: ACADM and ECHS1
   Evidence: PMID 1730577

196. Transport of (S)-3-Hydroxydodecanoyl Coenzyme A from Mitochondria into the Cytosol
   (S)-3-hydroxydodecanoyl-CoA [mitochondria] <=> (S)-3-hydroxydodecanoyl-CoA [cytosol]
   Genes: DBI
   Evidence: PMID 20511713, 11859412, 16908521, 8001684

197. Fatty Acid Beta Oxidation (C14->C14Oh), Mitochondrial
   FAD + H2O + myristoyl-CoA => (S)-3-hydroxytetradecanoyl-CoA + FADH2  (mitochondria)
   Genes: ACADVL and HADHA
   Evidence: PMID 11427448

198. Transport of (S)-3-Hydroxytetradecanoyl Coenzyme A from Mitochondria into the Cytosol
   (S)-3-hydroxytetradecanoyl-CoA [mitochondria] <=> (S)-3-hydroxytetradecanoyl-CoA [cytosol]
   Genes: DBI
   Evidence: PMID 20511713, 11859412, 16908521, 8001684

199. Fatty Acid Beta Oxidation (C16->C16Oh), Mitochondrial
   FAD + H2O + palmitoyl-CoA => FADH2 + 3-Hydroxyhexadecanoyl Coenzyme A  (mitochondria)
   Genes: ACADVL and HADHA
   Evidence: PMID 9510849, 10657369

200. Transport of 3-Hydroxyhexadecanoylcoa from Mitochondria into the Cytosol
   3-Hydroxyhexadecanoyl Coenzyme A [mitochondria] <=> 3-Hydroxyhexadecanoyl Coenzyme A [cytosol]
   Genes: DBI
   Evidence: PMID 20511713, 11859412, 16908521, 8001684

201. Fatty Acid Beta Oxidation (C18->C18Oh), Mitochondrial
   FAD + H2O + stearoyl-CoA => FADH2 + (S)-3-Hydroxyoctadecanoyl Coenzyme A  (mitochondria)
   Genes: ACADVL and HADHA
   Evidence: PMID 11751554

202. Transport of (S)-3-Hydroxyoctadecanoyl Coenzyme A from Mitochondria into the Cytosol
   (S)-3-Hydroxyoctadecanoyl Coenzyme A [mitochondria] <=> (S)-3-Hydroxyoctadecanoyl Coenzyme A [cytosol]
   Genes: DBI
   Evidence: PMID 20511713, 11859412, 16908521, 8001684

203. Beta Oxidation of Fatty Acid, EC 4.2.1.74
   CoA + dihomo-gamma-linolenoyl-CoA + FAD + H2O + NAD+ => acetyl-CoA + FADH2 + gamma-linolenoyl-CoA + H+ + NADH  (mitochondria)
   Genes: ACADM or ACADS

204. Beta Oxidation of Fatty Acid, EC 4.2.1.74
   5 CoA + gamma-linolenoyl-CoA + 5 H2O + 5 NAD+ + 2 O2 => 5 acetyl-CoA + 5 H+ + 2 H2O2 + 5 NADH + octanoyl-CoA  (mitochondria)
   Genes: ACADM or ACADS

205. Fatty Acid Beta Oxidation (C18:3->C16:3), Mitochondrial
   CoA + FAD + gamma-linolenoyl-CoA + H2O + NAD+ => acetyl-CoA + FADH2 + H+ + NADH + 4,7,10-Hexadecatrienoyl Coenzyme A  (mitochondria)
   Genes: ACADVL and HADHA and HADHB
   Evidence: PMID 20195903, 20490924, 17143551

206. Fatty Acid Beta Oxidation (C16:3->C16:4), Mitochondrial
   FAD + 4,7,10-Hexadecatrienoyl Coenzyme A => FADH2 + 2,4,7,10-Hexadecatetraenoyl Coenzyme A  (mitochondria)
   Genes: ACADVL
   Evidence: PMID 17374501

207. Fatty Acid Beta Oxidation (C16:4->C16:3), Mitochondrial
   H+ + NADPH + 2,4,7,10-Hexadecatetraenoyl Coenzyme A => NADP+ + 3,7,10-Hexadecatrienoyl Coenzyme A  (mitochondria)
   Genes: DECR1
   Evidence: PMID 7818482

208. Isomerization (C16:3), Mitochondrial
   3,7,10-Hexadecatrienoyl Coenzyme A => 2,7,10-Hexadecatrienoyl Coenzyme A  (mitochondria)
   Genes: ECI1
   Evidence: PMID 15351645

209. Fatty Acid Beta Oxidation (C16:3->C14:2), Mitochondrial
   CoA + H2O + NAD+ + 2,7,10-Hexadecatrienoyl Coenzyme A => acetyl-CoA + H+ + NADH + 5,8-Tetradecadienoyl Coenzyme A  (mitochondria)
   Genes: HADHA and HADHB
   Evidence: PMID 20195903, 20490924, 17143551

210. Fatty Acid Beta Oxidation (C14:2->C12:2), Mitochondrial
   CoA + FAD + H2O + NAD+ + 5,8-Tetradecadienoyl Coenzyme A => acetyl-CoA + FADH2 + H+ + NADH + 3,6-Dodecadienoyl Coenzyme A  (mitochondria)
   Genes: ACADVL and HADHA and HADHB
   Evidence: PMID 20195903, 20490924, 17143551

211. Isomerization (C12:2), Mitochondrial
   3,6-Dodecadienoyl Coenzyme A => 2,6-Dodecadienoyl Coenzyme A  (mitochondria)
   Genes: ECI1
   Evidence: PMID 15351645

212. Fatty Acid Beta Oxidation (C12:2->C10:1), Mitochondrial
   CoA + H2O + NAD+ + 2,6-Dodecadienoyl Coenzyme A => 4-cis-decenoyl-CoA + acetyl-CoA + H+ + NADH  (mitochondria)
   Genes: ECHS1 and HADH and ACAA2
   Evidence: PMID 20195903, 20490924, 17143551

213. Acyl Coenzyme A Oxidase, EC 1.3.3.6
   4-cis-decenoyl-CoA + O2 => 2-trans-4-cis-decadienoyl-CoA + H2O2  (mitochondria)
   Genes: ACOX1
   Evidence: PMID 11356164, 7775433

214. Reduction (C10:2->C10:1), Mitochondrial
   2-trans-4-cis-decadienoyl-CoA + H+ + NADPH => NADP+ + trans-3-decenoyl-CoA  (mitochondria)
   Genes: DECR1
   Evidence: PMID 7818482

215. Beta Oxidation Fatty Acid, EC 4.2.1.74
   (8Z,11Z,14Z,17Z)-eicosatetraenoyl-CoA + CoA + FAD + H2O + NAD+ => (6Z,9Z,12Z,15Z)-octadecatetraenoyl-CoA + acetyl-CoA + FADH2 + H+ + NADH  (mitochondria)
   Genes: ACADM or ACADS

216. Beta Oxidation of Fatty Acid, EC 4.2.1.74
   (6Z,9Z,12Z,15Z)-octadecatetraenoyl-CoA + 5 CoA + FAD + 5 H2O + 5 NAD+ => 5 acetyl-CoA + FADH2 + 5 H+ + 5 NADH + octanoyl-CoA  (mitochondria)
   Genes: ACADM or ACADS

217. Fatty Acid Beta Oxidation (C18:4->C16:4), Mitochondrial
   (6Z,9Z,12Z,15Z)-octadecatetraenoyl-CoA + CoA + FAD + H2O + NAD+ => acetyl-CoA + FADH2 + H+ + NADH + 4,7,10,13-Hexadecatetraenoyl Coenzyme A  (mitochondria)
   Genes: ACADVL and HADHA and HADHB
   Evidence: PMID 20195903, 20490924, 17143551

218. Fatty Acid Beta Oxidation (C16:4->C16:5), Mitochondrial
   FAD + 4,7,10,13-Hexadecatetraenoyl Coenzyme A => FADH2 + 2,4,7,10,13-Hexadecapentaenoyl Coenzyme A  (mitochondria)
   Genes: ACADVL
   Evidence: PMID 17374501

219. Fatty Acid Beta Oxidation (C16:5->C16:4), Mitochondrial
   H+ + NADPH + 2,4,7,10,13-Hexadecapentaenoyl Coenzyme A => NADP+ + 3,7,10,13-Hexadecatetraenoyl Coenzyme A  (mitochondria)
   Genes: DECR1
   Evidence: PMID 7818482

220. Isomerization (C16:4), Mitochondrial
   3,7,10,13-Hexadecatetraenoyl Coenzyme A => 2,7,10,13-Hexadecatetraenoyl Coenzyme A  (mitochondria)
   Genes: ECI1
   Evidence: PMID 15351645

221. Fatty Acid Beta Oxidation (C16:4->C14:3), Mitochondrial
   CoA + H2O + NAD+ + 2,7,10,13-Hexadecatetraenoyl Coenzyme A => acetyl-CoA + H+ + NADH + 5,8,11-Tetradecatrienoyl Coenzyme A  (mitochondria)
   Genes: HADHA and HADHB
   Evidence: PMID 20195903, 20490924, 17143551

222. Beta Oxidation of Long Chain Fatty Acid, EC 4.2.1.74
   (7Z,10Z,13Z,16Z)-docosatetraenoyl-CoA + CoA + FAD + H2O + NAD+ => acetyl-CoA + arachidonyl-CoA + FADH2 + H+ + NADH  (mitochondria)
   Genes: ACADM or ACADS

223. Beta Oxidation of Long Chain Fatty Acid, EC 1.3.99.3
   arachidonyl-CoA + 9 CoA + 5 FAD + 9 H2O + 9 NAD+ => 10 acetyl-CoA + 5 FADH2 + 9 H+ + 9 NADH  (mitochondria)
   Genes: ACADM or ACADS
   Evidence: PMID 2565344, 3035565

224. Acyl Coenzyme A Oxidase, EC 1.3.3.6
   arachidonyl-CoA + O2 => 2-trans-cis,cis,cis,cis-4,8,11,14-eicosapentaenoyl-CoA + H2O2  (mitochondria)
   Genes: ACOX1
   Evidence: PMID 10407780, 7775433

225. Beta Oxidation of Long Chain Fatty Acid, EC 4.2.1.74
   (4Z,7Z,10Z,13Z,16Z)-docosapentaenoyl-CoA + CoA + H2O + NAD+ + O2 => (5Z,8Z,11Z,14Z,17Z)-eicosapentaenoyl-CoA + acetyl-CoA + H+ + H2O2 + NADH  (mitochondria)
   Genes: ACADM or ACADS

226. Beta Oxidation of Fatty Acid, EC 4.2.1.74
   (5Z,8Z,11Z,14Z,17Z)-eicosapentaenoyl-CoA + CoA + H2O + NAD+ => (6Z,9Z,12Z,15Z)-octadecatetraenoyl-CoA + acetyl-CoA + H+ + NADH  (mitochondria)
   Genes: ACADM or ACADS

227. Beta Oxidation of Long Chain Fatty Acid, EC 4.2.1.74
   (4Z,7Z,10Z,13Z,16Z,19Z)-docosahexaenoyl-CoA + CoA + H2O + NAD+ => (5Z,8Z,11Z,14Z,17Z)-eicosapentaenoyl-CoA + acetyl-CoA + H+ + NADH  (mitochondria)
   Genes: ACADM or ACADS
   Evidence: PMID 2565344, 3035565

228. Beta Oxidation of Long Chain Fatty Acid, EC 4.2.1.74
   (15Z)-tetracosenoyl-CoA + 3 CoA + 3 H2O + 3 NAD+ + 3 O2 => 3 acetyl-CoA + 3 H+ + 3 H2O2 + 3 NADH + oleoyl-CoA  (peroxisome)
   Genes: (ACAA1 and HSD17B4 and ACOX1) or (ACAA1 and EHHADH and ACOX1)

229. Beta Oxidation of Long Chain Fatty Acid, EC 4.2.1.74
   (9Z,12Z,15Z,18Z)-tetracosatetraenoyl-CoA + CoA + H2O + NAD+ + O2 => acetyl-CoA + H+ + H2O2 + NADH + (7Z,10Z,13Z,16Z)-docosatetraenoyl-CoA  (peroxisome)
   Genes: (ACAA1 and HSD17B4 and ACOX1) or (ACAA1 and EHHADH and ACOX1)

230. Beta Oxidation of Long Chain Fatty Acid, EC 4.2.1.74
   (9Z,12Z,15Z,18Z,21Z)-tetracosapentaenoyl-CoA + CoA + H2O + NAD+ + O2 => acetyl-CoA + H+ + H2O2 + NADH + (7Z,10Z,13Z,16Z,19Z)-docosapentaenoyl-CoA  (peroxisome)
   Genes: (ACAA1 and HSD17B4 and ACOX1) or (ACAA1 and EHHADH and ACOX1)

231. Beta Oxidation of Long Chain Fatty Acid, EC 4.2.1.74
   (6Z,9Z,12Z,15Z,18Z)-tetracosapentaenoyl-CoA + CoA + H2O + NAD+ + O2 => (4Z,7Z,10Z,13Z,16Z)-docosapentaenoyl-CoA + acetyl-CoA + H+ + H2O2 + NADH  (peroxisome)
   Genes: (ACAA1 and HSD17B4 and ACOX1) or (ACAA1 and EHHADH and ACOX1)

232. Beta Oxidation of Long Chain Fatty Acid, EC 4.2.1.74
   (4Z,7Z,10Z,13Z,16Z)-docosapentaenoyl-CoA + CoA + H2O + NAD+ + O2 => acetyl-CoA + H+ + H2O2 + NADH + (5Z,8Z,11Z,14Z,17Z)-eicosapentaenoyl-CoA  (peroxisome)
   Genes: (ACAA1 and HSD17B4 and ACOX1) or (ACAA1 and EHHADH and ACOX1)

233. Beta Oxidation of Long Chain Fatty Acid, EC 4.2.1.74
   CoA + H2O + NAD+ + (5Z,8Z,11Z,14Z,17Z)-eicosapentaenoyl-CoA => acetyl-CoA + H+ + NADH + (6Z,9Z,12Z,15Z)-octadecatetraenoyl-CoA  (peroxisome)
   Genes: (ACAA1 and EHHADH and ACOX1) or (ACAA1 and HSD17B4 and ACOX1)

234. Beta Oxidation of Long Chain Fatty Acid, EC 4.2.1.74
   5 CoA + 5 H2O + 5 NAD+ + O2 + (6Z,9Z,12Z,15Z)-octadecatetraenoyl-CoA => 5 acetyl-CoA + 5 H+ + H2O2 + 5 NADH + octanoyl-CoA  (peroxisome)
   Genes: (ACAA1 and HSD17B4 and ACOX1) or (ACAA1 and EHHADH and ACOX1)

235. Fatty Acid Beta Oxidation (C18:4->C16:4), Peroxisomal
   CoA + H2O + NAD+ + O2 + (6Z,9Z,12Z,15Z)-octadecatetraenoyl-CoA => acetyl-CoA + H+ + H2O2 + NADH + 4,7,10,13-Hexadecatetraenoyl Coenzyme A  (peroxisome)
   Genes: ACAA1 and EHHADH and HSD17B4 and ACOX1
   Evidence: PMID 20558530

236. Fatty Acid Beta Oxidation (C16:4->C16:5), Peroxisomal
   O2 + 4,7,10,13-Hexadecatetraenoyl Coenzyme A => H2O2 + 2,4,7,10,13-Hexadecapentaenoyl Coenzyme A  (peroxisome)
   Genes: ACOX1
   Evidence: PMID 18536048, 17458872

237. Fatty Acid Beta Oxidation (C16:5->C16:4), Peroxisomal
   H+ + NADPH + 2,4,7,10,13-Hexadecapentaenoyl Coenzyme A => NADP+ + 3,7,10,13-Hexadecatetraenoyl Coenzyme A  (peroxisome)
   Genes: DECR2
   Evidence: PMID 11514237

238. Isomerization (C16:4), Peroxisomal
   3,7,10,13-Hexadecatetraenoyl Coenzyme A => 2,7,10,13-Hexadecatetraenoyl Coenzyme A  (peroxisome)
   Genes: EHHADH or ECI2
   Evidence: PMID 1495956, 2303409, 10419495, 3582650

239. Fatty Acid Beta Oxidation (C16:4->C14:3), Peroxisomal
   CoA + H2O + NAD+ + 2,7,10,13-Hexadecatetraenoyl Coenzyme A => acetyl-CoA + H+ + NADH + 5,8,11-Tetradecatrienoyl Coenzyme A  (peroxisome)
   Genes: ACAA1 and EHHADH and HSD17B4
   Evidence: PMID 7876265, 20558530

240. Fatty Acid Beta Oxidation (C14:3->C12:3), Peroxisomal
   CoA + H2O + NAD+ + O2 + 5,8,11-Tetradecatrienoyl Coenzyme A => acetyl-CoA + H+ + H2O2 + NADH + 3,6,9-Dodecatrienoyl Coenzyme A  (peroxisome)
   Genes: ACAA1 and EHHADH and HSD17B4 and ACOX1
   Evidence: PMID 20558530

241. Isomerization (C12:3), Peroxisomal
   3,6,9-Dodecatrienoyl Coenzyme A => 2,6,9-Dodecatrienoyl Coenzyme A  (peroxisome)
   Genes: EHHADH or ECI2
   Evidence: PMID 1495956, 2303409, 10419495, 3582650

242. Fatty Acid Beta Oxidation (C12:3->C10:2), Peroxisomal
   CoA + H2O + NAD+ + 2,6,9-Dodecatrienoyl Coenzyme A => acetyl-CoA + H+ + NADH + 4,7-Decadienoyl Coenzyme A  (peroxisome)
   Genes: ACAA1 and EHHADH and HSD17B4
   Evidence: PMID 20558530, 20064629

243. Fatty Acid Beta Oxidation (C10:2->C10:3), Peroxisomal
   O2 + 4,7-Decadienoyl Coenzyme A => H2O2 + 2,4,7-Decatrienoyl Coenzyme A  (peroxisome)
   Genes: ACOX1
   Evidence: PMID 18536048, 17458872

244. Fatty Acid Beta Oxidation (C10:3->C10:2), Peroxisomal
   H+ + NADPH + 2,4,7-Decatrienoyl Coenzyme A => NADP+ + 3,7-Decadienoyl Coenzyme A  (peroxisome)
   Genes: DECR2
   Evidence: PMID 11514237

245. Isomerization (C10:2), Peroxisomal
   3,7-Decadienoyl Coenzyme A => 2,7-Decadienoyl Coenzyme A  (peroxisome)
   Genes: EHHADH or ECI2
   Evidence: PMID 1495956, 2303409, 10419495, 3582650

246. Fatty Acid Beta Oxidation (C10:2->C8:1), Peroxisomal
   CoA + H2O + NAD+ + 2,7-Decadienoyl Coenzyme A => acetyl-CoA + H+ + NADH + 5-Octenoyl Coenzyme A  (peroxisome)
   Genes: ACAA1 and EHHADH and HSD17B4
   Evidence: PMID 20558530

247. Fatty Acid Beta Oxidation (C8:1->C6:1), Peroxisomal
   CoA + H2O + NAD+ + O2 + 5-Octenoyl Coenzyme A => acetyl-CoA + H+ + H2O2 + NADH + 3-Hexenoyl Coenzyme A  (peroxisome)
   Genes: ACAA1 and EHHADH and HSD17B4 and ACOX1
   Evidence: PMID 20558530

248. Isomerization (C6:1), Peroxisomal
   3-Hexenoyl Coenzyme A => (2E)-hexenoyl-CoA  (peroxisome)
   Genes: EHHADH or ECI2
   Evidence: PMID 1495956, 2303409, 10419495, 3582650

249. Fatty Acid Beta Oxidation (C6:1->C4:0), Peroxisomal
   (2E)-hexenoyl-CoA + CoA + H2O + NAD+ => acetyl-CoA + butyryl-CoA + H+ + NADH  (peroxisome)
   Genes: ACAA1 and EHHADH and HSD17B4
   Evidence: PMID 20064629

250. Fatty Acid Beta Oxidation (C22:5->C22:6), Peroxisomal
   (4Z,7Z,10Z,13Z,16Z)-docosapentaenoyl-CoA + O2 => H2O2 + 2,4,7,10,13,16-Docosahexenoyl Coenzyme A  (peroxisome)
   Genes: ACOX1
   Evidence: PMID 18536048, 17458872

251. Fatty Acid Beta Oxidation (C22:6->C22:5), Peroxisomal
   H+ + NADPH + 2,4,7,10,13,16-Docosahexenoyl Coenzyme A => NADP+ + 3,7,10,13,16-Docosapentenoyl Coenzyme A  (peroxisome)
   Genes: DECR2
   Evidence: PMID 11514237

252. Isomerization (C22:5), Peroxisomal
   3,7,10,13,16-Docosapentenoyl Coenzyme A => 2,7,10,13,16-Docosapentenoyl Coenzyme A  (peroxisome)
   Genes: EHHADH or ECI2
   Evidence: PMID 1495956, 2303409, 10419495, 3582650

253. Fatty Acid Beta Oxidation (C22:5->C20:4), Peroxisomal
   CoA + H2O + NAD+ + 2,7,10,13,16-Docosapentenoyl Coenzyme A => acetyl-CoA + H+ + NADH + 5,8,11,14-Eicosatetraenoyl Coenzyme A  (peroxisome)
   Genes: ACAA1 and EHHADH and HSD17B4
   Evidence: PMID 20064629

254. Fatty Acid Beta Oxidation (C20:4->C20:5), Peroxisomal
   O2 + 5,8,11,14-Eicosatetraenoyl Coenzyme A => H2O2 + 2,5,8,11,14-Eicosapentaenoyl Coenzyme A  (peroxisome)
   Genes: ACOX1
   Evidence: PMID 18536048, 17458872

255. Fatty Acid Beta Oxidation (C20:5->C18:4), Peroxisomal
   CoA + H2O + NAD+ + 2,5,8,11,14-Eicosapentaenoyl Coenzyme A => acetyl-CoA + H+ + NADH + 3,6,9,12-Octadecatetraenoyl Coenzyme A  (peroxisome)
   Genes: ACAA1 and EHHADH and HSD17B4
   Evidence: PMID 20064629

256. Isomerization (C18:4), Peroxisomal
   3,6,9,12-Octadecatetraenoyl Coenzyme A => 2,6,9,12-Octadecatetraenoyl Coenzyme A  (peroxisome)
   Genes: EHHADH or ECI2
   Evidence: PMID 1495956, 2303409, 10419495, 3582650

257. Fatty Acid Beta Oxidation (C18:4->C16:3), Peroxisomal
   CoA + H2O + NAD+ + 2,6,9,12-Octadecatetraenoyl Coenzyme A => acetyl-CoA + H+ + NADH + 4,7,10-Hexadecatrienoyl Coenzyme A  (peroxisome)
   Genes: ACAA1 and EHHADH and HSD17B4
   Evidence: PMID 20064629

258. Fatty Acid Beta Oxidation (C16:3->C16:4), Peroxisomal
   O2 + 4,7,10-Hexadecatrienoyl Coenzyme A => H2O2 + 2,4,7,10-Hexadecatetraenoyl Coenzyme A  (peroxisome)
   Genes: ACOX1
   Evidence: PMID 18536048, 17458872

259. Fatty Acid Beta Oxidation (C16:4->C16:3), Peroxisomal
   H+ + NADPH + 2,4,7,10-Hexadecatetraenoyl Coenzyme A => NADP+ + 3,7,10-Hexadecatrienoyl Coenzyme A  (peroxisome)
   Genes: DECR2
   Evidence: PMID 11514237

260. Isomerization (C16:3), Peroxisomal
   3,7,10-Hexadecatrienoyl Coenzyme A => 2,7,10-Hexadecatrienoyl Coenzyme A  (peroxisome)
   Genes: EHHADH or ECI2
   Evidence: PMID 1495956, 2303409, 10419495, 3582650

261. Fatty Acid Beta Oxidation (C16:3->C14:2), Peroxisomal
   CoA + H2O + NAD+ + 2,7,10-Hexadecatrienoyl Coenzyme A => acetyl-CoA + H+ + NADH + 5,8-Tetradecadienoyl Coenzyme A  (peroxisome)
   Genes: ACAA1 and EHHADH and HSD17B4
   Evidence: PMID 20558530

262. Fatty Acid Beta Oxidation (C14:2->C12:2), Peroxisomal
   CoA + H2O + NAD+ + O2 + 5,8-Tetradecadienoyl Coenzyme A => acetyl-CoA + H+ + H2O2 + NADH + 3,6-Dodecadienoyl Coenzyme A  (peroxisome)
   Genes: ACAA1 and EHHADH and HSD17B4 and ACOX1
   Evidence: PMID 20558530

263. Isomerization (C12:2), Peroxisomal
   3,6-Dodecadienoyl Coenzyme A => 2,6-Dodecadienoyl Coenzyme A  (peroxisome)
   Genes: EHHADH or ECI2
   Evidence: PMID 1495956, 2303409, 10419495, 3582650

264. Fatty Acid Beta Oxidation (C12:2->C10:1), Peroxisomal
   CoA + H2O + NAD+ + 2,6-Dodecadienoyl Coenzyme A => 4-cis-decenoyl-CoA + acetyl-CoA + H+ + NADH  (peroxisome)
   Genes: ACAA1 and EHHADH and HSD17B4
   Evidence: PMID 20558530

265. RE1519X, EC 1.3.99.13
   4-cis-decenoyl-CoA + FAD => 2-trans-4-cis-decadienoyl-CoA + FADH2  (peroxisome)
   Genes: ACOX3 or ACOX1
   Evidence: PMID 10407780, 11356167, 8973539

266. Fatty Acid Beta Oxidation (C10:2->C10:1), Peroxisomal
   2-trans-4-cis-decadienoyl-CoA + H+ + NADPH => NADP+ + trans-3-decenoyl-CoA  (peroxisome)
   Genes: DECR2
   Evidence: PMID 11514237

267. Fatty Acid Beta Oxidation (C10:1->C10:2), Peroxisomal
   4-cis-decenoyl-CoA + O2 => 2-trans-4-cis-decadienoyl-CoA + H2O2  (peroxisome)
   Genes: ACOX1
   Evidence: PMID 18536048, 17458872

268. Beta Oxidation of Long Chain Fatty Acid, EC 4.2.1.74
   (6Z,9Z,12Z,15Z,18Z,21Z)-tetracosahexaenoyl-CoA + CoA + H2O + NAD+ + O2 => (4Z,7Z,10Z,13Z,16Z,19Z)-docosahexaenoyl-CoA + acetyl-CoA + H+ + H2O2 + NADH  (peroxisome)
   Genes: (ACAA1 and HSD17B4 and ACOX1) or (ACAA1 and EHHADH and ACOX1)

269. Beta Oxidation of Long Chain Fatty Acid, EC 4.2.1.74
   (4Z,7Z,10Z,13Z,16Z,19Z)-docosahexaenoyl-CoA + CoA + H2O + NAD+ => acetyl-CoA + H+ + NADH + (5Z,8Z,11Z,14Z,17Z)-eicosapentaenoyl-CoA  (peroxisome)
   Genes: (ACAA1 and HSD17B4 and ACOX1) or (ACAA1 and EHHADH and ACOX1)

270. Beta Oxidation of Long Chain Fatty Acid, EC 4.2.1.74
   CoA + H2O + hexacosanoyl-CoA + NAD+ + O2 => acetyl-CoA + H+ + H2O2 + NADH + tetracosanoyl-CoA  (peroxisome)
   Genes: (ACAA1 and HSD17B4 and ACOX1) or (ACAA1 and EHHADH and ACOX1)

271. Beta Oxidation of Long Chain Fatty Acid, EC 4.2.1.74
   2 CoA + 2 H2O + 2 NAD+ + 2 O2 + tetracosanoyl-CoA => 2 acetyl-CoA + eicosanoyl-CoA + 2 H+ + 2 H2O2 + 2 NADH  (peroxisome)
   Genes: (ACAA1 and HSD17B4 and ACOX1) or (ACAA1 and EHHADH and ACOX1)

272. Beta Oxidation of Long Chain Fatty Acid, EC 4.2.1.74
   CoA + eicosanoyl-CoA + H2O + NAD+ + O2 => acetyl-CoA + H+ + H2O2 + NADH + stearoyl-CoA  (peroxisome)
   Genes: (ACAA1 and HSD17B4 and ACOX1) or (ACAA1 and EHHADH and ACOX1)

273. Beta Oxidation of Long Chain Fatty Acid, EC 2.3.1.16
   CoA + H2O + NAD+ + O2 + stearoyl-CoA => acetyl-CoA + H+ + H2O2 + NADH + palmitoyl-CoA  (peroxisome)
   Genes: (ACAA1 and HSD17B4 and ACOX1) or (ACAA1 and EHHADH and ACOX1)

274. Beta Oxidation of Long Chain Fatty Acid, EC 4.2.1.74
   4 CoA + 4 H2O + 4 NAD+ + 4 O2 + palmitoyl-CoA => 4 acetyl-CoA + 4 H+ + 4 H2O2 + 4 NADH + octanoyl-CoA  (peroxisome)
   Genes: (ACAA1 and HSD17B4 and ACOX1) or (ACAA1 and EHHADH and ACOX1)

275. Palmitoyl Coenzyme A:L-Carnitine O-Palmitoyltransferase, EC 2.3.1.21
   L-carnitine + palmitoyl-CoA <=> CoA + L-palmitoylcarnitine  (peroxisome)
   Genes: CPT1A and CPT2
   Evidence: PMID 1735445, 1988962, 2355017, 6361812, 7892212

276. Fatty Acid Beta Oxidation (C16->C14), Peroxisomal
   CoA + H2O + NAD+ + O2 + palmitoyl-CoA => acetyl-CoA + H+ + H2O2 + myristoyl-CoA + NADH  (peroxisome)
   Genes: ACAA1 and EHHADH and HSD17B4 and ACOX1
   Evidence: PMID 11411544, 7876265

277. Fatty Acid Beta Oxidation (C14->C12), Peroxisomal
   CoA + H2O + myristoyl-CoA + NAD+ + O2 => acetyl-CoA + H+ + H2O2 + lauroyl-CoA + NADH  (peroxisome)
   Genes: ACAA1 and EHHADH and HSD17B4 and ACOX1
   Evidence: PMID 11411544

278. Fatty Acid Beta Oxidation (C12->C10), Peroxisomal
   CoA + H2O + lauroyl-CoA + NAD+ + O2 => acetyl-CoA + decanoyl-CoA + H+ + H2O2 + NADH  (peroxisome)
   Genes: ACAA1 and EHHADH and HSD17B4 and ACOX1
   Evidence: PMID 11411544

279. Fatty Acid Beta Oxidation (C10->C8), Peroxisomal
   CoA + decanoyl-CoA + H2O + NAD+ + O2 => acetyl-CoA + H+ + H2O2 + NADH + octanoyl-CoA  (peroxisome)
   Genes: ACAA1 and EHHADH and HSD17B4 and ACOX1
   Evidence: PMID 11411544

280. Fatty Acid Beta Oxidation (C24->C22), Peroxisomal
   CoA + H2O + NAD+ + O2 + tetracosanoyl-CoA => acetyl-CoA + docosanoyl-CoA + H+ + H2O2 + NADH  (peroxisome)
   Genes: ACAA1 and EHHADH and HSD17B4 and ACOX1
   Evidence: PMID 2117919

281. Fatty Acid Beta Oxidation (C22->C20), Peroxisomal
   CoA + docosanoyl-CoA + H2O + NAD+ + O2 => acetyl-CoA + eicosanoyl-CoA + H+ + H2O2 + NADH  (peroxisome)
   Genes: ACAA1 and EHHADH and HSD17B4 and ACOX1
   Evidence: PMID 11124748

282. Transport into the Mitochondria (Carnitine)
   hexacosanoylcarnitine [cytosol] <=> hexacosanoylcarnitine [mitochondria]
   Genes: SLC25A20

283. Heptadecanoate Transport into the Mitochondria, EC 1.1.1.88
   heptadecanoylcarnitine [cytosol] <=> heptadecanoylcarnitine [mitochondria]
   Genes: SLC25A20
   Evidence: PMID 14598172

284. Lecithin-Cholesterol Acyltransferase, EC 2.3.1.43
   cholesterol + PC-LD pool => cholesterol-ester pool + 2-lysolecithin pool  (extracellular)
   Genes: LCAT
   Evidence: PMID 11435418, 11966470

285. Transport into the Mitochondria (Carnitine)
   tetracosanoylcarnitine [cytosol] <=> tetracosanoylcarnitine [mitochondria]
   Genes: SLC25A20

286. Transport into the Mitochondria (Carnitine), EC 4.4.1.5
   (6Z,9Z)-octadecadienoylcarnitine [cytosol] <=> (6Z,9Z)-octadecadienoylcarnitine [mitochondria]
   Genes: SLC25A20

287. Transport into the Mitochondria (Carnitine)
   linoleic-carnitine [cytosol] <=> linoleic-carnitine [mitochondria]
   Genes: SLC25A20

288. Transport into the Mitochondria (Carnitine)
   gamma-linolenoylcarnitine [cytosol] <=> gamma-linolenoylcarnitine [mitochondria]
   Genes: SLC25A20

289. Malonyl Coenzyme A-Acp Transacylase, Mitochondrial, EC 2.3.1.39
   malonyl-CoA + [ACP] <=> CoA + malonyl-[ACP]  (mitochondria)
   Genes: MCAT
   Evidence: PMID 12882974

290. Transport into the Mitochondria (Carnitine), EC 1.14.13.39
   (15Z)-tetracosenoylcarnitine [cytosol] <=> (15Z)-tetracosenoylcarnitine [mitochondria]
   Genes: SLC25A20

291. Transport into the Cytosol from Peroxisome (Carnitine)
   O-propanoylcarnitine [peroxisome] => O-propanoylcarnitine [cytosol]
   Evidence: PMID 7654220

292. Transport into the Mitochondria from Cytosol (Carnitine)
   O-propanoylcarnitine [cytosol] <=> O-propanoylcarnitine [mitochondria]
   Genes: SLC25A20
   Evidence: PMID 7654220

293. Pentadecanoate Transport into the Mitochondria, EC 4.2.1.17
   pentadecanoylcarnitine [cytosol] <=> pentadecanoylcarnitine [mitochondria]
   Genes: SLC25A20
   Evidence: PMID 14598172

294. Transport into the Mitochondria (Carnitine), EC 2.4.99.7
   (6Z,9Z,12Z,15Z)-octadecatetraenoylcarnitine [cytosol] <=> (6Z,9Z,12Z,15Z)-octadecatetraenoylcarnitine [mitochondria]
   Genes: SLC25A20

295. Transport into the Mitochondria (Carnitine)
   (9Z,12Z,15Z,18Z,21Z)-tetracosapentaenoylcarnitine [cytosol] <=> (9Z,12Z,15Z,18Z,21Z)-tetracosapentaenoylcarnitine [mitochondria]
   Genes: SLC25A20

296. Transport into the Mitochondria (Carnitine), EC 3.6.1.15
   (6Z,9Z,12Z,15Z,18Z)-tetracosapentaenoylcarnitine [cytosol] <=> (6Z,9Z,12Z,15Z,18Z)-tetracosapentaenoylcarnitine [mitochondria]
   Genes: SLC25A20

297. Transport into the Mitochondria (Carnitine)
   (9Z,12Z,15Z,18Z)-tetracosatetraenoylcarnitine [cytosol] <=> (9Z,12Z,15Z,18Z)-tetracosatetraenoylcarnitine [mitochondria]
   Genes: SLC25A20

298. Transport into the Mitochondria (Carnitine), EC 1.11.1.7
   (5Z,8Z,11Z,14Z,17Z)-eicosapentaenoylcarnitine [cytosol] <=> (5Z,8Z,11Z,14Z,17Z)-eicosapentaenoylcarnitine [mitochondria]
   Genes: SLC25A20

299. Transport into the Mitochondria (Carnitine), EC 2.7.1.28
   tetradecenoylcarnitine(5) [cytosol] <=> tetradecenoylcarnitine(5) [mitochondria]
   Genes: SLC25A20

300. Long-Chain-Fatty-Acid---Coa Ligase, EC 6.2.1.3
   ATP + CoA + palmitolate => AMP + PPi + (2E)-hexadecenoyl-CoA  (endoplasmic reticulum)
   Genes: ACSL4 or ACSL3 or ACSBG2 or SLC27A2 or ACSL1 or ACSL6 or ACSL5
   Evidence: PMID 8584017

301. Long-Chain-Fatty-Acid---Coa Ligase, EC 6.2.1.3
   ATP + CoA + 8 H+ + stearidonic acid => AMP + PPi + stearoyl-CoA  (endoplasmic reticulum)
   Genes: ACSL4 or ACSL3 or ACSBG2 or SLC27A2 or ACSL1 or ACSL6 or ACSL5
   Evidence: PMID 8584017

302. Long-Chain-Fatty-Acid---Coa Ligase, EC 6.2.1.3
   ATP + CoA + linolenate => AMP + gamma-linolenoyl-CoA + PPi  (endoplasmic reticulum)
   Genes: ACSL4 or ACSL3 or ACSBG2 or SLC27A2 or ACSL1 or ACSL6 or ACSL5
   Evidence: PMID 8584017

303. RE3103R, EC 3.3.2.9
   gamma-linolenoyl-CoA + H+ + malonyl-CoA => CO2 + CoA + 3-oxo-dihomo-gamma-linolenoyl-CoA  (endoplasmic reticulum)
   Genes: ELOVL5 or ELOVL1 or ELOVL6 or ELOVL2
   Evidence: PMID 10970790

304. Long-Chain-Acyl Coenzyme A Dehydrogenase, EC 2.3.1.86
   3-oxooleoyl-CoA + CoA => acetyl-CoA + palmitoleoyl-CoA  (mitochondria)
   Genes: (HADHB and ACAA2) or (ACAA1 and HADHB)

305. 3-Hydroxyacyl Coenzyme A Dehydrogenase, EC 1.1.1.35
   NAD+ + (3S)-3-hydroxylinoleoyl-CoA <=> H+ + NADH + 3-oxolinoleoyl-CoA  (cytosol)
   Evidence: PMID 7846063

306. Long-Chain-Fatty-Acid- Coenzyme A Ligase, EC 6.2.1.3
   ATP + CoA + linoleate <=> AMP + linoleoyl-CoA + PPi  (mitochondria)
   Genes: ACSL4 or ACSL3 or ACSL1 or ACSL6 or ACSL5
   Evidence: PMID 10479480, 10675551, 11707336, 9784915

307. Beta Oxidation of Fatty Acid, EC 4.2.1.74
   5 CoA + 3 FAD + 5 H2O + linoleoyl-CoA + 5 NAD+ => 5 acetyl-CoA + 3 FADH2 + 5 H+ + 5 NADH + octanoyl-CoA  (mitochondria)
   Genes: ACADM or ACADS

308. Fatty Acid Beta Oxidation (C18:2->C16:2), Mitochondrial
   CoA + FAD + H2O + linoleoyl-CoA + NAD+ => acetyl-CoA + FADH2 + H+ + NADH + 7,10-Hexadecadienoyl Coenzyme A  (mitochondria)
   Genes: ACADVL and HADHA and HADHB

309. Fatty Acid Beta Oxidation (C16:2->C14:2), Mitochondrial
   CoA + FAD + H2O + NAD+ + 7,10-Hexadecadienoyl Coenzyme A => acetyl-CoA + FADH2 + H+ + NADH + 5,8-Tetradecadienoyl Coenzyme A  (mitochondria)
   Genes: ACADVL and HADHA and HADHB
   Evidence: PMID 20195903, 20490924, 17143551

310. Fatty Acid Beta Oxidation (C18:2->C18:2Oh), Mitochondrial
   FAD + H2O + linoleoyl-CoA => FADH2 + 3-Hydroxyoctadecadienoyl Coenzyme A  (mitochondria)
   Genes: ACADVL and HADHA
   Evidence: PMID 9510849

311. Transport of 3-Hydroxyoctadecadienoyl Coenzyme A from Mitochondria into Cytosol
   3-Hydroxyoctadecadienoyl Coenzyme A [mitochondria] <=> 3-Hydroxyoctadecadienoyl Coenzyme A [cytosol]
   Genes: DBI
   Evidence: PMID 20511713, 11859412, 16908521, 8001684

312. Long-Chain-Fatty-Acid- Coenzyme A Ligase, EC 6.2.1.3
   ATP + CoA + linoleate <=> AMP + linoleoyl-CoA + PPi  (peroxisome)
   Genes: ACSL4 or ACSL3 or SLC27A2 or ACSL1 or ACSL6 or ACSL5
   Evidence: PMID 10479480, 10675551, 11707336, 9784915

313. Palmitoyl Coenzyme A:L-Carnitine O-Palmitoyltransferase, EC 2.3.1.21
   L-carnitine + linoleoyl-CoA => CoA + linoleic-carnitine  (peroxisome)
   Genes: CPT1A and CPT2
   Evidence: PMID 1735445, 1988962, 2355017, 6361812, 7892212

314. RE1516X, EC 1.3.99.13
   FAD + linoleoyl-CoA <=> FADH2 + trans,cis,cis-2,9,12-octadecatrienoyl-CoA  (peroxisome)
   Genes: ACOX3 or ACOX1
   Evidence: PMID 10407780, 11356167, 8973539

315. RE1517X, EC 1.3.99.13
   cis,cis-palmito-7,10-dienoyl-CoA + FAD <=> FADH2 + trans,cis,cis-2,7,10-hexadecatrienoyl-CoA  (peroxisome)
   Genes: ACOX3 or ACOX1
   Evidence: PMID 10407780, 11356167, 8973539

316. RE1518X, EC 1.3.99.13
   cis,cis-myristo-5,8-dienoyl-CoA + FAD <=> FADH2 + trans-2-cis,cis-5,8-tetradecatrienoyl-CoA  (peroxisome)
   Genes: ACOX3 or ACOX1
   Evidence: PMID 10407780, 11356167, 8973539

317. 3-Hydroxyacyl Coenzyme A Dehydrogenase, EC 1.1.1.35
   NAD+ + (3S)-3-hydroxy-cis,cis-palmito-7,10-dienoyl-CoA <=> H+ + NADH + 3-oxo-cis,cis-7,10-hexadecadienoyl-CoA  (cytosol)
   Evidence: PMID 10407780, 7775433

318. 3-Hydroxyacyl Coenzyme A Dehydrogenase, EC 1.1.1.35
   NAD+ + 3(S)-hydroxy-(5Z,8Z)-tetradecadienoyl-CoA <=> H+ + NADH + 3-oxo-cis,cis-5,8-tetradecadienoyl-CoA  (cytosol)
   Evidence: PMID 11451959

319. 3-Hydroxyacyl Coenzyme A Dehydrogenase, EC 1.1.1.35
   NAD+ + (3S)-3-hydroxydodec-cis-6-enoyl-CoA <=> H+ + NADH + 3-oxolaur-6-cis-enoyl-CoA  (cytosol)
   Evidence: PMID 11451959

320. 3-Hydroxyacyl Coenzyme A Dehydrogenase, EC 1.1.1.35
   NAD+ + (S)-3-hydroxypalmitoleoyl-CoA <=> H+ + NADH + 3-oxopalmitoleoyl-CoA  (cytosol)
   Evidence: PMID 11427448, 7923814, 8319713, 9920399

321. 3-Hydroxyacyl Coenzyme A Dehydrogenase, EC 1.1.1.35
   NAD+ + cis-(3S)-hydroxytetradec-7-enoyl-CoA <=> H+ + NADH + 3-oxomyrist-7-enoyl-CoA  (cytosol)
   Evidence: PMID 11427448, 7923814, 8319713, 9920399

322. 3-Hydroxyacyl Coenzyme A Dehydrogenase, EC 1.1.1.35
   NAD+ + 3(S)-3-Hydroxydodecen-(5Z)-Oyl Coenzyme A <=> H+ + NADH + 3-Oxolaur-Cis-5-Enoyl Coenzyme A  (cytosol)
   Evidence: PMID 11427448

323. Long-Chain-Fatty-Acid- Coenzyme A Ligase, EC 6.2.1.3
   ATP + CoA + palmitolate => AMP + palmitoleoyl-CoA + PPi  (mitochondria)
   Genes: ACSL4 or ACSL3 or ACSL1 or ACSL6 or ACSL5
   Evidence: PMID 10479480, 9784915

324. Long-Chain-Fatty-Acid- Coenzyme A Ligase, EC 6.2.1.3
   ATP + CoA + palmitolate => AMP + palmitoleoyl-CoA + PPi  (peroxisome)
   Genes: ACSL4 or ACSL3 or SLC27A2 or ACSL1 or ACSL6 or ACSL5
   Evidence: PMID 10479480, 9784915

325. RE2913X, EC 1.3.99.3
   FAD + palmitoleoyl-CoA <=> FADH2 + trans,cis-hexadeca-2,9-dienoyl-CoA  (peroxisome)
   Genes: ACOX3 or ACOX1
   Evidence: PMID 1047780, 11135616, 8973539

326. RE2914X, EC 1.3.99.3
   (7Z)-tetradecenoyl-CoA + FAD <=> FADH2 + trans,cis-myristo-2,7-dienoyl-CoA  (peroxisome)
   Genes: ACOX3 or ACOX1
   Evidence: PMID 1047780, 11135616, 8973539

327. RE2915M, EC 1.3.99.3
   FADH2 + Trans,Cis-Dodeca-2,5-Dienoyl Coenzyme A <=> (5Z)-dodecenoyl-CoA + FAD  (mitochondria)
   Genes: ACADL or ACADM or ACOX1 or ACADSB
   Evidence: PMID 1047780, 11135616, 8973539

328. RE2915X, EC 1.3.99.3
   FADH2 + Trans,Cis-Dodeca-2,5-Dienoyl Coenzyme A <=> (5Z)-dodecenoyl-CoA + FAD  (peroxisome)
   Genes: ACOX3 or ACOX1
   Evidence: PMID 1047780, 11135616, 8973539

329. Enoyl Coenzyme A Hydratase, EC 4.2.1.17
   H2O + Trans,Cis-Dodeca-2,5-Dienoyl Coenzyme A <=> 3(S)-3-Hydroxydodecen-(5Z)-Oyl Coenzyme A  (mitochondria)
   Genes: HADHA or EHHADH or ECHS1 or HADHB
   Evidence: PMID 10407780, 7923814, 9568246, 9920399

330. 3-Hydroxyacyl Coenzyme A Dehydrogenase, EC 1.1.1.35
   NAD+ + 3(S)-3-Hydroxydodecen-(5Z)-Oyl Coenzyme A <=> H+ + NADH + 3-Oxolaur-Cis-5-Enoyl Coenzyme A  (mitochondria)
   Genes: HSD17B10 or HADHA or EHHADH or HSD17B4 or HADHB or HADH
   Evidence: PMID 11427448

331. Enoyl Coenzyme A Hydratase, EC 4.2.1.17
   H2O + Trans,Cis-Dodeca-2,5-Dienoyl Coenzyme A <=> 3(S)-3-Hydroxydodecen-(5Z)-Oyl Coenzyme A  (peroxisome)
   Genes: EHHADH
   Evidence: PMID 10407780, 7923814, 9568246, 9920399

332. 3-Hydroxyacyl Coenzyme A Dehydrogenase, EC 1.1.1.35
   NAD+ + 3(S)-3-Hydroxydodecen-(5Z)-Oyl Coenzyme A <=> H+ + NADH + 3-Oxolaur-Cis-5-Enoyl Coenzyme A  (peroxisome)
   Genes: EHHADH or HSD17B4
   Evidence: PMID 11427448

333. Acyl Coenzyme A Oxidase, EC 1.3.3.6
   cis,cis-myristo-5,8-dienoyl-CoA + O2 => H2O2 + trans-2-cis,cis-5,8-tetradecatrienoyl-CoA  (mitochondria)
   Genes: ACOX1
   Evidence: PMID 10407780, 7775433

334. Dodecenoyl Coenzyme A Isomerase, EC 5.3.3.8
   trans-2-cis,cis-5,8-tetradecatrienoyl-CoA <=> (3E,5Z,8Z)-Tetradecatrienoyl Coenzyme A  (mitochondria)
   Genes: EHHADH or ECI1 or ECI2
   Evidence: PMID 10407780, 7775433

335. RE3000M, EC 2.3.1.16
   (3E,5Z,8Z)-Tetradecatrienoyl Coenzyme A <=> Trans-2-Cis,Cis-4,8-Tetradecatrienoyl Coenzyme A  (mitochondria)
   Genes: ECH1
   Evidence: PMID 10407780, 7775433

336. 2,4-Dienoyl Coenzyme A Reductase (NADPH), EC 1.3.1.34
   H+ + NADPH + Trans-2-Cis,Cis-4,8-Tetradecatrienoyl Coenzyme A <=> NADP+ + Trans-3-Cis-8-Tetradecadienoyl Coenzyme A  (mitochondria)
   Genes: DECR1
   Evidence: PMID 10407780, 7775433

337. Dodecenoyl Coenzyme A Isomerase, EC 5.3.3.8
   Trans-2-Cis-8-Tetradecadienoyl Coenzyme A <=> Trans-3-Cis-8-Tetradecadienoyl Coenzyme A  (mitochondria)
   Genes: EHHADH or ECI1 or ECI2
   Evidence: PMID 10407780, 7775433

338. Enoyl Coenzyme A Hydratase, EC 4.2.1.17
   H2O + Trans-2-Cis-8-Tetradecadienoyl Coenzyme A <=> (3S)-3-Hydroxy-Cis-8-Tetradecenoyl Coenzyme A  (mitochondria)
   Genes: HADHA or EHHADH or ECHS1 or HADHB
   Evidence: PMID 10407780, 7775433

339. 3-Hydroxyacyl Coenzyme A Dehydrogenase, EC 1.1.1.35
   NAD+ + (3S)-3-Hydroxy-Cis-8-Tetradecenoyl Coenzyme A <=> H+ + NADH + 3-Oxo-Cis-8-Tetradecenoyl Coenzyme A  (mitochondria)
   Genes: HSD17B10 or EHHADH or HSD17B4 or HADH
   Evidence: PMID 10407780, 7775433

340. Phytanate- Coenzyme A Ligase, EC 6.2.1.24
   ATP + CoA + phytanic acid <=> AMP + PPi + 3(S)-Phytanoyl Coenzyme A  (cytosol)
   Evidence: PMID 11356164

341. Phytanate- Coenzyme A Ligase, EC 6.2.1.24
   ATP + CoA + phytanic acid <=> AMP + PPi + 3(S)-Phytanoyl Coenzyme A  (peroxisome)
   Genes: SLC27A2
   Evidence: PMID 11356164

342. Phytanoyl Coenzyme A Dioxygenase, EC 1.14.11.18
   AKG + O2 + 3(S)-Phytanoyl Coenzyme A => CO2 + succinate + 3(S)-2-Hydroxyphytanoyl Coenzyme A  (peroxisome)
   Genes: PHYH
   Evidence: PMID 8954107

343. RE3072X, EC 1.2.1.3
   3(S)-2-Hydroxyphytanoyl Coenzyme A <=> 2(S)-pristanal + formyl-CoA  (peroxisome)
   Genes: HACL1
   Evidence: PMID 10468558

344. Long-Chain-Aldehyde Dehydrogenase, EC 1.2.1.48
   2(S)-pristanal + H2O + NAD+ <=> 2 H+ + NADH + pristanic acid  (peroxisome)
   Evidence: PMID 11356164, 9662422

345. Long-Chain-Fatty-Acid- Coenzyme A Ligase, EC 6.2.1.3
   ATP + CoA + pristanic acid <=> (2S)-pristanoyl-CoA + AMP + PPi  (peroxisome)
   Genes: ACSL4 or ACSL3 or SLC27A2 or ACSL1 or ACSL6 or ACSL5
   Evidence: PMID 11060359, 11356164

346. Fatty Acid Activation (C15), Peroxisomal
   ATP + CoA + pristanic acid => AMP + PPi + Pristanoyl Coenzyme A  (peroxisome)
   Genes: SLC27A2
   Evidence: PMID 11591435, 10198260

347. Peroxisomal Lumped Long Chain Fatty Acid Oxidation, EC 3.1.4.17
   3 CoA + 3 H2O + 3 NAD+ + 2 O2 + Pristanoyl Coenzyme A => acetyl-CoA + 5 H+ + 2 H2O2 + 3 NADH + 2 propanoyl-CoA + 4,8-Dimethylnonanoyl Coenzyme A  (peroxisome)
   Genes: ACAA1 and ACOX3 and EHHADH and HSD17B4
   Evidence: PMID 11591435, 12814641, 15599942, 1679347, 7487879, 8188243

348. Carnitine Dimethyl Nonanoyl Transferase, Revsible, Peroxisomal, EC 2.3.1.7
   L-carnitine + 4,8-Dimethylnonanoyl Coenzyme A <=> CoA + 4,8-dimethylnonanoylcarnitine  (peroxisome)
   Genes: CROT or CRAT
   Evidence: PMID 15464416, 7829107

349. Peroxisomal Acyl Coenzyme A Thioesterase
   H2O + Pristanoyl Coenzyme A => CoA + H+ + pristanic acid  (peroxisome)
   Genes: ACOT2
   Evidence: PMID 10944470

350. Fatty Acid Beta Oxidation (C15Br->C13Br), Peroxisomal
   CoA + H2O + NAD+ + O2 + Pristanoyl Coenzyme A => 4,8,12-trimethyltridecanoyl-CoA + H+ + H2O2 + NADH + propanoyl-CoA  (peroxisome)
   Genes: ACAA1 and ACOX3 and EHHADH and HSD17B4
   Evidence: PMID 11591435

351. Fatty Acid Beta Oxidation (C13Br->C11Br), Peroxisomal
   4,8,12-trimethyltridecanoyl-CoA + CoA + H2O + NAD+ + O2 => acetyl-CoA + H+ + H2O2 + NADH + 2,6,10-Trimethyl Undecanoyl Coenzyme A  (peroxisome)
   Genes: ACAA1 and ACOX3 and EHHADH and HSD17B4
   Evidence: PMID 11591435

352. Fatty Acid Beta Oxidation (C11Br->C9Br), Peroxisomal
   CoA + H2O + NAD+ + O2 + 2,6,10-Trimethyl Undecanoyl Coenzyme A => H+ + H2O2 + NADH + propanoyl-CoA + 4,8-Dimethylnonanoyl Coenzyme A  (peroxisome)
   Genes: ACAA1 and ACOX3 and EHHADH and HSD17B4
   Evidence: PMID 11591435

353. RE3104R, EC 3.3.2.9
   H+ + NADPH + trans-2-cis,cis,cis-8,11,14-eicosatetraenoyl-CoA <=> dihomo-gamma-linolenoyl-CoA + NADP+  (endoplasmic reticulum)
   Genes: ELOVL1
   Evidence: PMID 10970790

354. RE3165R
   dihomo-gamma-linolenoyl-CoA + H+ + malonyl-CoA => CO2 + CoA + 3-oxo-docosa-cis,cis,cis-10,13,16-trienoyl-CoA  (endoplasmic reticulum)
   Genes: ELOVL5 or ELOVL1 or ELOVL6 or ELOVL2
   Evidence: PMID 10970790